One subsystem of Path2Models BMID000000142007, a genome-scale metabolic model of Propionibacterium acnes TypeIA2 P.acn31: 16 reactions and 26 genes.
The model assigns no subsystems; reactions are grouped by the KEGG pathway of their KEGG reaction, so a group may be only a fragment of its pathway. Arrows are two-way because the pipeline did not curate directions.

1. ATP:L-aspartate 4-phosphotransferase, EC 2.7.2.4
   ATP + L-aspartate(1-) ⇌ 4-phosphonato-L-aspartic acid(2-) + ADP  (intracellular)
   Genes: TIA2EST36_10470 or MetaCyc_GJUU_2088_MONOMER
   KEGG R00480

2. L-Aspartate-4-semialdehyde:NADP+ oxidoreductase (phosphorylating), EC 1.2.1.11
   H(+) + 4-phosphonato-L-aspartic acid(2-) + NADPH ⇌ L-aspartate 4-semialdehyde + NADP(+) + phosphate  (intracellular)
   Genes: TIA2EST36_01590 or MetaCyc_GJUU_310_MONOMER
   KEGG R02291

3. L-Homoserine:NAD+ oxidoreductase, EC 1.1.1.3
   H(+) + NADH(2-) + L-aspartate 4-semialdehyde ⇌ L-homoserine zwitterion + NAD(+)  (intracellular)
   Genes: TIA2EST36_06230
   KEGG R01773

4. L-homoserine:NADP+ oxidoreductase, EC 1.1.1.3
   H(+) + L-aspartate 4-semialdehyde + NADPH ⇌ L-homoserine zwitterion + NADP(+)  (intracellular)
   Genes: TIA2EST36_06230 or MetaCyc_GJUU_1240_MONOMER
   KEGG R01775

5. 2,3,4,5-Tetrahydrodipicolinate:NADP+ oxidoreductase, EC 1.3.1.26
   H(+) + NADPH + (S)-2,3-dihydrodipicolinate ⇌ (S)-2,3,4,5-tetrahydrodipicolinate(2-) + NADP(+)  (intracellular)
   Genes: TIA2EST36_07365 or TIA2EST36_11135
   KEGG R04199

6. 2,3,4,5-Tetrahydrodipicolinate:NAD+ oxidoreductase, EC 1.3.1.26
   H(+) + NADH(2-) + (S)-2,3-dihydrodipicolinate ⇌ (S)-2,3,4,5-tetrahydrodipicolinate(2-) + NAD(+)  (intracellular)
   Genes: TIA2EST36_07365 or TIA2EST36_11135
   KEGG R04198

7. Succinyl-CoA:2,3,4,5-tetrahydropyridine-2,6-dicarboxylate N-succinyltransferase, EC 2.3.1.117
   H2O + (S)-2,3,4,5-tetrahydrodipicolinate(2-) + succinyl-CoA(5-) ⇌ CoA + L-2-succinylamino-6-oxoheptanedioate(3-)  (intracellular)
   Genes: TIA2EST36_03160
   KEGG R04365

8. N-Succinyl-L-2,6-diaminoheptanedioate:2-oxoglutarate amino-transferase, EC 2.6.1.17
   L-2-succinylamino-6-oxoheptanedioate(3-) + L-glutamate ⇌ N-(3-carboxylatopropionyl)-LL-2,6-diaminopimelate(2-) + 2-oxoglutarate  (intracellular)
   Genes: MetaCyc_GJUU_624_MONOMER
   KEGG R04475

9. N-Succinyl-LL-2,6-diaminoheptanedioate amidohydrolase, EC 3.5.1.18
   succinate(2-) + (2S,6S)-2,6-diaminopimelic acid dizwitterion ⇌ N-(3-carboxylatopropionyl)-LL-2,6-diaminopimelate(2-) + H2O  (intracellular)
   Genes: TIA2EST36_03185 or MetaCyc_GJUU_631_MONOMER
   KEGG R02734

10. R04336, EC 3.5.99.-
   H(+) + H2O + (S)-2,3,4,5-tetrahydrodipicolinate(2-) ⇌ (S)-2-amino-6-oxopimelate  (intracellular)
   KEGG R04336

11. L-aspartate-4-semialdehyde hydro-lyase [adding pyruvate and cyclizing; (2S,4S)-4-hydroxy-2,3,4,5-tetrahydrodipicolinate-forming], EC 4.3.3.-, 4.3.3.7
   pyruvate + L-aspartate 4-semialdehyde ⇌ H(+) + H2O + (4S)-4-hydroxy-2,3,4,5-tetrahydro-(2S)-dipicolinate  (intracellular)
   Genes: TIA2EST36_03215 or TIA2EST36_09760 or MetaCyc_GJUU_637_MONOMER or MetaCyc_GJUU_1954_MONOMER
   KEGG R10147

12. UDP-N-acetylmuramoyl-L-alanyl-D-glutamyl-meso-2,6-diaminoheptanedioate:D-alanyl-D-alanine ligase(ADP-forming), EC 6.3.2.10, 6.3.2.15
   H(+) + UDP-N-acetylmuramoyl-L-alanyl-D-glutamyl-6-carboxy-L-lysyl-D-alanyl-D-alanine + ADP + phosphate ⇌ UDP-N-acetylmuramoyl-L-alanyl-D-gamma-glutamyl-meso-2,6-diaminoheptanedioate(4-) + ATP + D-alanyl-D-alanine  (intracellular)
   Genes: TIA2EST36_03780 or MetaCyc_GJUU_750_MONOMER
   KEGG R04617

13. UDP-N-acetylmuramoyl-L-alanyl-D-glutamate:(L)-meso-2,6-diaminoheptanedioate gamma-ligase (ADP-forming), EC 6.3.2.13
   H(+) + UDP-N-acetylmuramoyl-L-alanyl-D-gamma-glutamyl-meso-2,6-diaminoheptanedioate(4-) + ADP + phosphate ⇌ ATP + meso-2,6-diaminopimelic acid dizwitterion + UDP-N-acetylmuramoyl-L-alanyl-D-glutamate(4-)  (intracellular)
   Genes: TIA2EST36_03775 or MetaCyc_GJUU_749_MONOMER or MetaCyc_GJUU_1619_MONOMER
   KEGG R02788

14. LL-2,6-Diaminoheptanedioate 2-epimerase, EC 5.1.1.7
   (2S,6S)-2,6-diaminopimelic acid dizwitterion ⇌ meso-2,6-diaminopimelic acid dizwitterion  (intracellular)
   Genes: TIA2EST36_05040 or MetaCyc_GJUU_999_MONOMER
   KEGG R02735

15. meso-2,6-diaminoheptanedioate carboxy-lyase (L-lysine-forming), EC 4.1.1.20
   H(+) + meso-2,6-diaminopimelic acid dizwitterion ⇌ CO(2) + L-lysinium(1+)  (intracellular)
   Genes: TIA2EST36_06235 or MetaCyc_GJUU_1241_MONOMER
   KEGG R00451

16. 2-Hydroxybutane-1,2,4-tricarboxylate hydro-lyase, EC 4.2.1.114, 4.2.1.36, 4.2.1.79
   H2O + but-1-ene-1,2,4-tricarboxylate ⇌ (2R)-homocitrate  (intracellular)
   Genes: TIA2EST36_05250
   KEGG R03444

Genes: TIA2EST36_10470, MetaCyc_GJUU_2088_MONOMER, TIA2EST36_01590, MetaCyc_GJUU_310_MONOMER, TIA2EST36_06230, MetaCyc_GJUU_1240_MONOMER, TIA2EST36_03780, MetaCyc_GJUU_750_MONOMER, TIA2EST36_03215, TIA2EST36_09760, MetaCyc_GJUU_637_MONOMER, MetaCyc_GJUU_1954_MONOMER, TIA2EST36_07365, TIA2EST36_11135, TIA2EST36_03160, TIA2EST36_03185, MetaCyc_GJUU_631_MONOMER, TIA2EST36_05040, MetaCyc_GJUU_999_MONOMER, TIA2EST36_06235, MetaCyc_GJUU_1241_MONOMER, TIA2EST36_03775, MetaCyc_GJUU_749_MONOMER, MetaCyc_GJUU_1619_MONOMER, TIA2EST36_05250, MetaCyc_GJUU_624_MONOMER

Subsystem: Lysine biosynthesis